645463.3.PATRIC.KEGGprot.bhi (csbl/cdifficile_diet_interactions): Tyrosine metabolism
Organism: an organism or community that the file does not name
5 reactions and 7 genes.
The model file names no subsystems; reactions are grouped by the subsystem or pathway that their identifiers have in BiGG, VMH, KEGG or MetaCyc, so a group may be only a fragment of its pathway.
Gene identifiers with a prefix, such as pfu:PF0075, appear to be sequence matches in KEGG and can belong to other species.

reaction | equation | compartment | EC | gene rule | PMID
3,4-Dihydroxyphenylglycolaldehyde Reductase | 3,4-Dihydroxymandelaldehyde + NADH + H+ <=> 3,4-Dihydroxyphenylethyleneglycol + NAD | cytosol | 1.1.1.1 | pfu:PF0075 or cdc:CD196_2753 or toc:Toce_0214 or cdc:CD196_0353 or pdc:CDIF630_03291 | -
3-Fumarylpyruvate Fumarylhydrolase | 3-Fumarylpyruvate + H2O => Pyruvate + H+ + Fumarate | cytosol | 3.7.1.-, 3.7.1.20, 3.7.1.5 | gej:A0V43_04730 or aqt:FN924_17550 | -
Homogentisate:oxygen 1,2-oxidoreductase (decyclizing) | O2 + Homogentisate => 4-Maleylacetoacetate + H+ | cytosol | 1.13.11.5 | - | -
4-Maleylacetoacetate cis-trans-isomerase | 4-Maleylacetoacetate <=> Fumarylacetoacetate | cytosol | 5.2.1.2 | - | -
4-Fumarylacetoacetate Fumarylhydrolase | Fumarylacetoacetate + H2O => H+ + Fumarate + Acetoacetate | cytosol | 3.7.1.2 | - | -